AGORA2 Staphylococcus aureus subsp aureus MRSA131: Lysine metabolism
Organism: Staphylococcus aureus subsp aureus MRSA131
8 reactions and 9 genes.

1. 4-hydroxy-tetrahydrodipicolinate synthase (4HTHDS)
   L-Aspartate 4-semialdehyde + Pyruvate <-> 4-hydroxy-tetrahydrodipicolinate + H2O + H+  (cytosol)
   Genes: 754025.3.889.peg

2. 4-hydroxy-tetrahydrodipicolinate reductase (4HTHDR)
   4-hydroxy-tetrahydrodipicolinate + H+ + NADH <-> H2O + NAD+ + 2,3,4,5-Tetrahydrodipicolinate  (cytosol)
   Genes: 754025.3.888.peg

3. L,L-diaminopimelate aminotransferase (irreversible) (26DAPLLATi)
   L-glutamate + H2O + H+ + 2,3,4,5-Tetrahydrodipicolinate -> LL-2,6-Diaminoheptanedioate + 2-Oxoglutarate  (cytosol)
   Genes: 754025.3.887.peg

4. diaminopimelate epimerase (DAPE), EC 5.1.1.7
   LL-2,6-Diaminoheptanedioate <-> meso-2,6-Diaminoheptanedioate  (cytosol)
   Genes: HMPREF9528_RS08445

5. diaminopimelate decarboxylase (DAPDC), EC 4.1.1.20
   meso-2,6-Diaminoheptanedioate + H+ -> CO2 + L-lysine  (cytosol)
   Genes: 754025.3.1013_21.peg

6. lysine decarboxylase (LYSDC), EC 4.1.1.18
   H+ + L-lysine -> 1,5-Diaminopentane + CO2  (cytosol)
   Genes: HMPREF9528_RS15035

7. Acetyl-L,L-diaminopimelate aminotransferase (ACEDIPIT), EC 2.6.1.-
   2-Oxoglutarate + N6-Acetyl-LL-2,6-diaminoheptanedioate <-> N Acetyl L 2 amino 6 oxopimelate + L-glutamate  (cytosol)
   Genes: 754025.3.101.peg or 754025.3.886.peg

8. N-acetyl-L,L-diaminopimelate deacetylase irreversible (DAPDAi)
   H2O + N6-Acetyl-LL-2,6-diaminoheptanedioate -> LL-2,6-Diaminoheptanedioate + Acetate  (cytosol)
   Genes: 754025.3.885_18.peg

Genes: 754025.3.887.peg, 754025.3.888.peg, 754025.3.889.peg, 754025.3.101.peg, 754025.3.886.peg, 754025.3.885_18.peg, 754025.3.1013_21.peg, HMPREF9528_RS08445, HMPREF9528_RS15035